CFT073 (PaulineGHG/aucomana): glycolysis I (from glucose 6-phosphate)
Organism: an organism or community that the file does not name
12 reactions and 24 genes.

1. Enolase (2PGADEHYDRAT-RXN)
   2-phospho-D-glycerate ⇌ H2O + phosphoenolpyruvate  (cytosol)
   Genes: (c1971) or (c3344) or (c4920)

2. Pyruvate kinase I (PEPDEPHOS-RXN)
   H+ + phosphoenolpyruvate + ADP → pyruvate + ATP  (cytosol)
   Genes: (c2268) or (c2071)

3. Phosphoenolpyruvate synthase (PEPSYNTH-RXN)
   H2O + ATP + pyruvate ⇌ 2 H+ + phosphate + phosphoenolpyruvate + AMP  (cytosol)
   Genes: c2098

4. Probable phosphoglycerate mutase 2 (3PGAREARR-RXN)
   2-phospho-D-glycerate ⇌ 3-phospho-D-glycerate  (cytosol)
   Genes: (c4438) or (c0831) or (c5482)

5. Phosphoglycerate kinase (PHOSGLYPHOS-RXN)
   3-phospho-D-glycerate + ATP ⇌ 3-phospho-D-glyceroyl phosphate + ADP  (cytosol)
   Genes: c3504

6. Glyceraldehyde 3-phosphate dehydrogenase A (GAPOXNPHOSPHN-RXN)
   D-glyceraldehyde 3-phosphate + phosphate + NAD+ ⇌ H+ + 3-phospho-D-glyceroyl phosphate + NADH  (cytosol)
   Genes: (c1843) or (c2184)

7. Probable phosphoglycerate mutase 2 (RXN-15513)
   2-phospho-D-glycerate ⇌ 3-phospho-D-glycerate  (cytosol)
   Genes: (c0831) or (c5482) or (c4438)

8. Glucose-6-phosphate isomerase (PGLUCISOM-RXN)
   D-glucopyranose 6-phosphate ⇌ β-D-fructofuranose 6-phosphate  (cytosol)
   Genes: c4991

9. 6-phosphofructokinase isozyme 2 (6PFRUCTPHOS-RXN)
   ATP + β-D-fructofuranose 6-phosphate → H+ + ADP + β-D-fructose 1,6-bisphosphate  (cytosol)
   Genes: (c4867) or (c2121)

10. Fructose-bisphosphate aldolase class II (F16ALDOLASE-RXN)
   β-D-fructose 1,6-bisphosphate ⇌ glycerone phosphate + D-glyceraldehyde 3-phosphate  (cytosol)
   Genes: (c3503) or (c4284) or (c2623) or (c4483) or (c2177)

11. Triosephosphate isomerase (TRIOSEPISOMERIZATION-RXN)
   D-glyceraldehyde 3-phosphate ⇌ glycerone phosphate  (cytosol)
   Genes: c4871

12. Fructose-1,6-bisphosphatase (F16BDEPHOS-RXN)
   β-D-fructose 1,6-bisphosphate + H2O → phosphate + β-D-fructofuranose 6-phosphate  (cytosol)
   Genes: (c5329) or (c4877) or (c0843)

Genes: c1971, c3344, c4920, c4438, c0831, c5482, c4867, c2121, c3503, c4284, c2623, c4483, c2177, c5329, c4877, c0843, c1843, c2184, c2268, c2071, c2098, c4991, c3504, c4871